# De Novo Triacylglycerol Biosynthesis TG(22:1(13Z)/18:1(9Z)/22:5(4Z,7Z,10Z,13Z,16Z)) (PW174038)

Organism: Rattus norvegicus
Category: Metabolic
Propagated by homology from PW024421

## Summary
A triglyceride (TG, triacylglycerol, TAG, or triacylglyceride) is an ester derived from glycerol and three fatty acids. Triglycerides are the main constituents of body fat in humans and other animals, as well as vegetable fat. They are also present in the blood to enable the bidirectional transference of adipose fat and blood glucose from the liver, and are a major component of human skin oils. (Wikipedia) De novo biosynthesis of triglycerides is also known as the phosphatidic acid pathway, and it is mainly associated with the liver and adipose tissue. All membrane-localized enzymes are coloured dark green in the image. First, dihydroxyacetone phosphate (or glycerone phosphate) from glycolysis is used by the cytosolic enzyme glycerol-3-phosphate dehydrogenase [NAD(+)] to synthesize sn-glycerol 3-phosphate. Second, the mitochondrial outer membrane enzyme glycerol-3-phosphate acyltransferase esterifies an acyl-group to the sn-1 position of sn-glycerol 3-phosphate to form 1-acyl-sn-glycerol 3-phosphate (lysophosphatidic acid or LPA). The next three steps are localized to the endoplasmic reticulum membrane. The enzyme 1-acyl-sn-glycerol-3-phosphate acyltransferase converts LPA into phosphatidic acid (1,2-diacyl-sn-glycerol 3-phosphate) by esterifying an acyl-group to the sn-2 position of the glycerol backbone. Next, magnesium-dependent phosphatidate phosphatase catalyzes the conversion of phosphatidic acid into diacylglycerol. Last, the enzyme diacylglycerol O-acyltransferase synthesizes triacylglycerol from diacylglycerol and a fatty acyl-CoA.

## Reactions among these elements
1. Dihydroxyacetone phosphate + NADH => Glycerol 3-phosphate + NAD; enzyme: Glycerol-3-phosphate dehydrogenase [NAD(+)], cytoplasmic
2. Erucoyl-CoA + Glycerol 3-phosphate => Coenzyme A + LysoPA(22:1(13Z)/0:0); enzyme: Glycerol-3-phosphate acyltransferase (Gpat2)
3. LysoPA(22:1(13Z)/0:0) + Oleoyl-CoA => Coenzyme A + PA(22:1(13Z)/18:1(9Z)); enzyme: 1-Acyl-sn-glycerol-3-phosphate acyltransferase
4. PA(22:1(13Z)/18:1(9Z)) + Water => DG(22:1(13Z)/18:1(9Z)/0:0) + Phosphate; enzyme: Phosphatidate phosphatase
5. DG(22:1(13Z)/18:1(9Z)/0:0) + Osbondoyl-CoA => TG(22:1(13Z)/18:1(9Z)/22:5(4Z,7Z,10Z,13Z,16Z)) + Coenzyme A; enzyme: Diacylglycerol O-acyltransferase

## Proteins
Glycerol-3-phosphate dehydrogenase [NAD(+)], cytoplasmic (Gpd1, Q5I0F4)

## Metabolites
Coenzyme A; DG(22:1(13Z)/18:1(9Z)/0:0); Dihydroxyacetone phosphate; Erucoyl-CoA; Glycerol 3-phosphate; Hydrogen Ion; LysoPA(22:1(13Z)/0:0); NAD; NADH; Oleoyl-CoA; Osbondoyl-CoA; PA(22:1(13Z)/18:1(9Z)); Phosphate; TG(22:1(13Z)/18:1(9Z)/22:5(4Z,7Z,10Z,13Z,16Z)); Water